AGORA2 Helicobacter pylori Hp238: Peptide metabolism
Organism: Helicobacter pylori Hp238
18 reactions and 4 genes.
Reactions are grouped by the subsystem they have in other AGORA2 strains.

1. Hydrolysis of L-alanyl-L-aspartate (ALAASP1c), EC 3.4.11.23
   L-alanyl-L-aspartate + Water ⇌ L-alanine + L-aspartate  (cytoplasm)
   Genes: Helicobacter_pylori_Hp238__.RAST.CDS.1323 or Helicobacter_pylori_Hp238__.RAST.CDS.614 or Helicobacter_pylori_Hp238__.RAST.CDS.1044 or Helicobacter_pylori_Hp238__.RAST.CDS.1399
   MetaNetX MNXR63966

2. Hydrolysis of L-alanyl-L-glutamine (ALAGLN1c), EC 3.4.11.23
   L-alanyl-L-glutamine + Water ⇌ L-alanine + L-glutamine  (cytoplasm)
   Genes: Helicobacter_pylori_Hp238__.RAST.CDS.1323 or Helicobacter_pylori_Hp238__.RAST.CDS.614 or Helicobacter_pylori_Hp238__.RAST.CDS.1399 or Helicobacter_pylori_Hp238__.RAST.CDS.1044
   MetaNetX MNXR63967

3. Hydrolysis of L-alanyl-L-glutamate (ALAGLU1c), EC 3.4.11.23
   L-alanyl-L-glutamate + Water ⇌ L-alanine + L-glutamate  (cytoplasm)
   Genes: Helicobacter_pylori_Hp238__.RAST.CDS.1323 or Helicobacter_pylori_Hp238__.RAST.CDS.614 or Helicobacter_pylori_Hp238__.RAST.CDS.1399 or Helicobacter_pylori_Hp238__.RAST.CDS.1044
   MetaNetX MNXR46338

4. Hydrolysis of L-alanylglycine (ALAGLY1c), EC 3.4.11.23
   L-alanylglycine + Water ⇌ L-alanine + Glycine  (cytoplasm)
   Genes: Helicobacter_pylori_Hp238__.RAST.CDS.1323 or Helicobacter_pylori_Hp238__.RAST.CDS.614 or Helicobacter_pylori_Hp238__.RAST.CDS.1044 or Helicobacter_pylori_Hp238__.RAST.CDS.1399
   MetaNetX MNXR63968

5. Hydrolysis of L-alanyl-L-histidine (ALAHIS1c), EC 3.4.11.23
   L-alanyl-L-histidine + Water ⇌ L-alanine + L-histidine  (cytoplasm)
   Genes: Helicobacter_pylori_Hp238__.RAST.CDS.1323 or Helicobacter_pylori_Hp238__.RAST.CDS.614 or Helicobacter_pylori_Hp238__.RAST.CDS.1044 or Helicobacter_pylori_Hp238__.RAST.CDS.1399
   MetaNetX MNXR63969

6. Hydrolysis of L-alanyl-L-leucine (ALALEU1c), EC 3.4.11.23
   L-alanyl-L-leucine + Water ⇌ L-alanine + L-leucine  (cytoplasm)
   Genes: Helicobacter_pylori_Hp238__.RAST.CDS.1323 or Helicobacter_pylori_Hp238__.RAST.CDS.614 or Helicobacter_pylori_Hp238__.RAST.CDS.1044 or Helicobacter_pylori_Hp238__.RAST.CDS.1399
   MetaNetX MNXR14387

7. Hydrolysis of L-alanyl-L-threonine (ALATHR1c), EC 3.4.11.23
   L-alanyl-L-threonine + Water ⇌ L-alanine + L-threonine  (cytoplasm)
   Genes: Helicobacter_pylori_Hp238__.RAST.CDS.1323 or Helicobacter_pylori_Hp238__.RAST.CDS.614 or Helicobacter_pylori_Hp238__.RAST.CDS.1044 or Helicobacter_pylori_Hp238__.RAST.CDS.1399
   MetaNetX MNXR80879

8. Hydrolysis of L-methionyl-L-alanine (METALA1c), EC 3.4.11.23
   Water + L-methionyl-L-alanine ⇌ L-alanine + L-methionine  (cytoplasm)
   Genes: Helicobacter_pylori_Hp238__.RAST.CDS.1323 or Helicobacter_pylori_Hp238__.RAST.CDS.614 or Helicobacter_pylori_Hp238__.RAST.CDS.1399 or Helicobacter_pylori_Hp238__.RAST.CDS.1044
   MetaNetX MNXR80876

9. Hydrolysis of Glycyl-L-methionine (GLYMET1c), EC 3.4.11.23
   Glycyl-L-methionine + Water ⇌ Glycine + L-methionine  (cytoplasm)
   Genes: Helicobacter_pylori_Hp238__.RAST.CDS.1323 or Helicobacter_pylori_Hp238__.RAST.CDS.614 or Helicobacter_pylori_Hp238__.RAST.CDS.1044 or Helicobacter_pylori_Hp238__.RAST.CDS.1399
   MetaNetX MNXR63965

10. Hydrolysis of Glycyl-L-asparagine (GLYASN1c), EC 3.4.11.23
   Glycyl-L-asparagine + Water ⇌ L-asparagine + Glycine  (cytoplasm)
   Genes: Helicobacter_pylori_Hp238__.RAST.CDS.1323 or Helicobacter_pylori_Hp238__.RAST.CDS.614 or Helicobacter_pylori_Hp238__.RAST.CDS.1399 or Helicobacter_pylori_Hp238__.RAST.CDS.1044
   MetaNetX MNXR63971

11. Hydrolysis of Glycyl-L-aspartate (GLYASP1c), EC 3.4.11.23
   Glycyl-L-aspartate + Water ⇌ L-aspartate + Glycine  (cytoplasm)
   Genes: Helicobacter_pylori_Hp238__.RAST.CDS.1323 or Helicobacter_pylori_Hp238__.RAST.CDS.614 or Helicobacter_pylori_Hp238__.RAST.CDS.1399 or Helicobacter_pylori_Hp238__.RAST.CDS.1044
   MetaNetX MNXR63975

12. Hydrolysis of Glycyl-L-glutamine (GLYGLN1c), EC 3.4.11.23
   Glycyl-L-glutamine + Water ⇌ L-glutamine + Glycine  (cytoplasm)
   Genes: Helicobacter_pylori_Hp238__.RAST.CDS.1323 or Helicobacter_pylori_Hp238__.RAST.CDS.614 or Helicobacter_pylori_Hp238__.RAST.CDS.1399 or Helicobacter_pylori_Hp238__.RAST.CDS.1044
   MetaNetX MNXR63972

13. Hydrolysis of Glycyl-L-glutamate (GLYGLU1c), EC 3.4.11.23
   Glycyl-L-glutamate + Water ⇌ L-glutamate + Glycine  (cytoplasm)
   Genes: Helicobacter_pylori_Hp238__.RAST.CDS.1323 or Helicobacter_pylori_Hp238__.RAST.CDS.614 or Helicobacter_pylori_Hp238__.RAST.CDS.1399 or Helicobacter_pylori_Hp238__.RAST.CDS.1044
   MetaNetX MNXR63973

14. Hydrolysis of Glycylleucine (GLYLEUHYDROc), EC 3.4.11.2
   Glycylleucine + Water ⇌ Glycine + L-leucine  (cytoplasm)
   Genes: Helicobacter_pylori_Hp238__.RAST.CDS.1323 or Helicobacter_pylori_Hp238__.RAST.CDS.614 or Helicobacter_pylori_Hp238__.RAST.CDS.1399 or Helicobacter_pylori_Hp238__.RAST.CDS.1044
   MetaNetX MNXR100349

15. Hydrolysis of Glycylphenylalanine (GLYPHEHYc), EC 3.4.11.2
   Glycylphenylalanine + Water ⇌ Glycine + L-phenylalanine  (cytoplasm)
   Genes: Helicobacter_pylori_Hp238__.RAST.CDS.1323 or Helicobacter_pylori_Hp238__.RAST.CDS.614 or Helicobacter_pylori_Hp238__.RAST.CDS.1399 or Helicobacter_pylori_Hp238__.RAST.CDS.1044
   MetaNetX MNXR100357

16. Hydrolysis of Prolylglycine (GLYPROPRO1c), EC 3.4.13.18
   Glycylproline + Water ⇌ Glycine + L-proline  (cytoplasm)
   Genes: Helicobacter_pylori_Hp238__.RAST.CDS.1323 or Helicobacter_pylori_Hp238__.RAST.CDS.614 or Helicobacter_pylori_Hp238__.RAST.CDS.1399 or Helicobacter_pylori_Hp238__.RAST.CDS.1044
   MetaNetX MNXR100360

17. Hydrolysis of Glycyl-L-tyrosine (GLYTYR1c), EC 3.4.11.23
   Glycyl-L-tyrosine + Water ⇌ Glycine + L-tyrosine  (cytoplasm)
   Genes: Helicobacter_pylori_Hp238__.RAST.CDS.1323 or Helicobacter_pylori_Hp238__.RAST.CDS.614 or Helicobacter_pylori_Hp238__.RAST.CDS.1399 or Helicobacter_pylori_Hp238__.RAST.CDS.1044
   MetaNetX MNXR29607

18. Gly-Cys aminopeptidase (AMPTASEGC)
   Gly-Cys + Water → L-cysteine + Glycine  (cytoplasm)
   Genes: Helicobacter_pylori_Hp238__.RAST.CDS.1323 or Helicobacter_pylori_Hp238__.RAST.CDS.614 or Helicobacter_pylori_Hp238__.RAST.CDS.1044 or Helicobacter_pylori_Hp238__.RAST.CDS.1399
   MetaNetX MNXR29604

Genes: Helicobacter_pylori_Hp238__.RAST.CDS.1323, Helicobacter_pylori_Hp238__.RAST.CDS.614, Helicobacter_pylori_Hp238__.RAST.CDS.1044, Helicobacter_pylori_Hp238__.RAST.CDS.1399